Pathway: Lipoic acid metabolism - Burkholderia cenocepacia HI2424
KEGG pathway bch00785
Organism: Burkholderia cenocepacia HI2424 (Prokaryotes > Bacteria > Betaproteobacteria > Burkholderia)
Genes are placed on KEGG's reference pathway by orthology. The organism may not use every step.
Class: Metabolism > Metabolism of cofactors and vitamins

Pyruvate oxidation, pyruvate => acetyl-CoA (module M00307, complete in this genome)
Step 1: Pyruvate + Thiamin diphosphate => 2-(alpha-Hydroxyethyl)thiamine diphosphate. Pyruvate + Thiamin diphosphate <=> 2-(alpha-Hydroxyethyl)thiamine diphosphate + CO2 (R00014, EC 1.2.4.1). Catalysed by pyruvate dehydrogenase E1 component: Bcen2424_2137, Bcen2424_3245.
Step 2: 2-(alpha-Hydroxyethyl)thiamine diphosphate + Enzyme N6-(lipoyl)lysine <=> [Dihydrolipoyllysine-residue acetyltransferase] S-acetyldihydrolipoyllysine + Thiamin diphosphate (R03270, EC 1.2.4.1). Catalysed by pyruvate dehydrogenase E1 component: Bcen2424_2137, Bcen2424_3245.
Step 3: [Dihydrolipoyllysine-residue acetyltransferase] S-acetyldihydrolipoyllysine => Acetyl-CoA + Enzyme N6-(dihydrolipoyl)lysine. Acetyl-CoA + Enzyme N6-(dihydrolipoyl)lysine <=> CoA + [Dihydrolipoyllysine-residue acetyltransferase] S-acetyldihydrolipoyllysine (R02569, EC 2.3.1.12). Catalysed by pyruvate dehydrogenase E2 component (dihydrolipoyllysine-residue acetyltransferase): Bcen2424_3246, Bcen2424_1837, Bcen2424_2136.
Alternative to steps 1-3: Pyruvate => Acetyl-CoA. Pyruvate + CoA + NAD+ <=> Acetyl-CoA + CO2 + NADH + H+ (R00209, EC 1.2.1.104). Catalysed by pyruvate dehydrogenase E1 component: Bcen2424_2137, Bcen2424_3245; dihydrolipoyl dehydrogenase: Bcen2424_2135, Bcen2424_1510, Bcen2424_1246, Bcen2424_3247; pyruvate dehydrogenase E2 component (dihydrolipoyllysine-residue acetyltransferase): Bcen2424_3246, Bcen2424_1837, Bcen2424_2136.
Step 4: Enzyme N6-(dihydrolipoyl)lysine <=> Enzyme N6-(lipoyl)lysine. Enzyme N6-(dihydrolipoyl)lysine + NAD+ <=> Enzyme N6-(lipoyl)lysine + NADH + H+ (R07618, EC 1.8.1.4). Catalysed by dihydrolipoyl dehydrogenase: Bcen2424_2135, Bcen2424_1510, Bcen2424_1246, Bcen2424_3247.

Glycine cleavage system (module M00621, complete in this genome)
Step 1: Glycine + Lipoylprotein <=> [Protein]-S8-aminomethyldihydrolipoyllysine + CO2 (R03425, EC 1.4.4.2). Catalysed by glycine cleavage system P protein (glycine dehydrogenase): Bcen2424_0144.
Step 2: [Protein]-S8-aminomethyldihydrolipoyllysine + Tetrahydrofolate <=> Dihydrolipoylprotein + 5,10-Methylenetetrahydrofolate + Ammonia (R04125, EC 2.1.2.10). Catalysed by glycine cleavage system T protein (aminomethyltransferase): Bcen2424_0146.
Step 3: Dihydrolipoylprotein <=> Lipoylprotein. Dihydrolipoylprotein + NAD+ <=> Lipoylprotein + NADH + H+ (R03815, EC 1.8.1.4). Catalysed by dihydrolipoyl dehydrogenase: Bcen2424_2135, Bcen2424_1510, Bcen2424_1246, Bcen2424_3247.
Step 4: From the substrate of step 2: Glycine + Tetrahydrofolate => Ammonia + 5,10-Methylenetetrahydrofolate. Glycine + Tetrahydrofolate + NAD+ <=> 5,10-Methylenetetrahydrofolate + Ammonia + CO2 + NADH + H+ (R01221, EC 1.4.1.27). Catalysed by glycine cleavage system P protein (glycine dehydrogenase): Bcen2424_0144; dihydrolipoyl dehydrogenase: Bcen2424_2135, Bcen2424_1510, Bcen2424_1246, Bcen2424_3247; glycine cleavage system T protein (aminomethyltransferase): Bcen2424_0146; glycine cleavage system H protein: Bcen2424_0145.

Lipoic acid biosynthesis, plants and bacteria, octanoyl-ACP => dihydrolipoyl-E2/H (module M00881, complete in this genome)
Step 1: Octanoyl-[acp] => [Lipoyl-carrier protein E2]-N6-octanoyl-L-lysine. Reaction R12427. No gene is listed for this step.
Step 2: [Lipoyl-carrier protein E2]-N6-octanoyl-L-lysine => Enzyme N6-(dihydrolipoyl)lysine. [Lipoyl-carrier protein E2]-N6-octanoyl-L-lysine + [Fe-S] cluster scaffold protein carrying a [4Fe-4S]2+ cluster + 2 S-Adenosyl-L-methionine + 2 Reduced [2Fe-2S] ferredoxin + 8 H+ <=> Enzyme N6-(dihydrolipoyl)lysine + [Fe-S] cluster scaffold protein + 2 Hydrogen sulfide + 4 Fe2+ + 2 L-Methionine + 2 5'-Deoxyadenosine + 2 Oxidized [2Fe-2S] ferredoxin (R12423, EC 2.8.1.8). Catalysed by lipoyl synthase: Bcen2424_2887, Bcen2424_1836.
Step 3: From the substrate of step 1: Octanoyl-[acp] => [Glycine cleavage system H]-N6-octanoyl-L-lysine. Reaction R12428. No gene is listed for this step.
Step 4: [Glycine cleavage system H]-N6-octanoyl-L-lysine => Dihydrolipoylprotein. [Glycine cleavage system H]-N6-octanoyl-L-lysine + [Fe-S] cluster scaffold protein carrying a [4Fe-4S]2+ cluster + 2 S-Adenosyl-L-methionine + 2 Reduced [2Fe-2S] ferredoxin + 8 H+ <=> Dihydrolipoylprotein + [Fe-S] cluster scaffold protein + 2 Hydrogen sulfide + 4 Fe2+ + 2 L-Methionine + 2 5'-Deoxyadenosine + 2 Oxidized [2Fe-2S] ferredoxin (R12424, EC 2.8.1.8). Catalysed by lipoyl synthase: Bcen2424_2887, Bcen2424_1836.

Further reactions
Links Enzyme N6-(dihydrolipoyl)lysine + 2-Methylpropanoyl-CoA and [Dihydrolipoyllysine-residue (2-methylpropanoyl)transferase] S-(2-methylpropanoyl)dihydrolipoyllysine. 2-Methylpropanoyl-CoA + Enzyme N6-(dihydrolipoyl)lysine <=> CoA + [Dihydrolipoyllysine-residue (2-methylpropanoyl)transferase] S-(2-methylpropanoyl)dihydrolipoyllysine (R02662, EC 2.3.1.168). Catalysed by 2-oxoisovalerate dehydrogenase E2 component (dihydrolipoyl transacylase): Bcen2424_1245.
Links Enzyme N6-(dihydrolipoyl)lysine + (S)-2-Methylbutanoyl-CoA and [Dihydrolipoyllysine-residue (2-methylpropanoyl)transferase] S-(2-methylbutanoyl)dihydrolipoyllysine. (S)-2-Methylbutanoyl-CoA + Enzyme N6-(dihydrolipoyl)lysine <=> CoA + [Dihydrolipoyllysine-residue (2-methylpropanoyl)transferase] S-(2-methylbutanoyl)dihydrolipoyllysine (R03174, EC 2.3.1.168). Catalysed by 2-oxoisovalerate dehydrogenase E2 component (dihydrolipoyl transacylase): Bcen2424_1245.
Links Enzyme N6-(dihydrolipoyl)lysine + 3-Methylbutanoyl-CoA and [Dihydrolipoyllysine-residue (2-methylpropanoyl)transferase] S-(3-methylbutanoyl)dihydrolipoyllysine. 3-Methylbutanoyl-CoA + Enzyme N6-(dihydrolipoyl)lysine <=> CoA + [Dihydrolipoyllysine-residue (2-methylpropanoyl)transferase] S-(3-methylbutanoyl)dihydrolipoyllysine (R04097, EC 2.3.1.168). Catalysed by 2-oxoisovalerate dehydrogenase E2 component (dihydrolipoyl transacylase): Bcen2424_1245.
2-Oxoglutarate + Thiamin diphosphate => 3-Carboxy-1-hydroxypropyl-ThPP. 2-Oxoglutarate + Thiamin diphosphate <=> 3-Carboxy-1-hydroxypropyl-ThPP + CO2 (R00621, EC 1.2.4.2). Catalysed by 2-oxoglutarate dehydrogenase E1 component: Bcen2424_1508.
3-Carboxy-1-hydroxypropyl-ThPP + Enzyme N6-(lipoyl)lysine <=> [Dihydrolipoyllysine-residue succinyltransferase] S-succinyldihydrolipoyllysine + Thiamin diphosphate (R03316, EC 1.2.4.2). Catalysed by 2-oxoglutarate dehydrogenase E1 component: Bcen2424_1508.
Links Thiamin diphosphate + 3-Methyl-2-oxobutanoic acid and 2-Methyl-1-hydroxypropyl-ThPP. 3-Methyl-2-oxobutanoic acid + Thiamin diphosphate <=> 2-Methyl-1-hydroxypropyl-ThPP + CO2 (R07599, EC 1.2.4.4). Catalysed by 2-oxoisovalerate dehydrogenase E1 component subunit alpha: Bcen2424_1243; 2-oxoisovalerate dehydrogenase E1 component subunit beta: Bcen2424_1244.
Links 2-Methyl-1-hydroxypropyl-ThPP + Enzyme N6-(lipoyl)lysine and Thiamin diphosphate + [Dihydrolipoyllysine-residue (2-methylpropanoyl)transferase] S-(2-methylpropanoyl)dihydrolipoyllysine. 2-Methyl-1-hydroxypropyl-ThPP + Enzyme N6-(lipoyl)lysine <=> [Dihydrolipoyllysine-residue (2-methylpropanoyl)transferase] S-(2-methylpropanoyl)dihydrolipoyllysine + Thiamin diphosphate (R07600, EC 1.2.4.4). Catalysed by 2-oxoisovalerate dehydrogenase E1 component subunit alpha: Bcen2424_1243; 2-oxoisovalerate dehydrogenase E1 component subunit beta: Bcen2424_1244.
Links Thiamin diphosphate + 4-Methyl-2-oxopentanoate and 3-Methyl-1-hydroxybutyl-ThPP. 4-Methyl-2-oxopentanoate + Thiamin diphosphate <=> 3-Methyl-1-hydroxybutyl-ThPP + CO2 (R07601, EC 1.2.4.4). Catalysed by 2-oxoisovalerate dehydrogenase E1 component subunit alpha: Bcen2424_1243; 2-oxoisovalerate dehydrogenase E1 component subunit beta: Bcen2424_1244.
Links 3-Methyl-1-hydroxybutyl-ThPP + Enzyme N6-(lipoyl)lysine and Thiamin diphosphate + [Dihydrolipoyllysine-residue (2-methylpropanoyl)transferase] S-(3-methylbutanoyl)dihydrolipoyllysine. 3-Methyl-1-hydroxybutyl-ThPP + Enzyme N6-(lipoyl)lysine <=> [Dihydrolipoyllysine-residue (2-methylpropanoyl)transferase] S-(3-methylbutanoyl)dihydrolipoyllysine + Thiamin diphosphate (R07602, EC 1.2.4.4). Catalysed by 2-oxoisovalerate dehydrogenase E1 component subunit alpha: Bcen2424_1243; 2-oxoisovalerate dehydrogenase E1 component subunit beta: Bcen2424_1244.
Links Thiamin diphosphate + (S)-3-Methyl-2-oxopentanoic acid and 2-Methyl-1-hydroxybutyl-ThPP. (S)-3-Methyl-2-oxopentanoic acid + Thiamin diphosphate <=> 2-Methyl-1-hydroxybutyl-ThPP + CO2 (R07603, EC 1.2.4.4). Catalysed by 2-oxoisovalerate dehydrogenase E1 component subunit alpha: Bcen2424_1243; 2-oxoisovalerate dehydrogenase E1 component subunit beta: Bcen2424_1244.
Links 2-Methyl-1-hydroxybutyl-ThPP + Enzyme N6-(lipoyl)lysine and Thiamin diphosphate + [Dihydrolipoyllysine-residue (2-methylpropanoyl)transferase] S-(2-methylbutanoyl)dihydrolipoyllysine. 2-Methyl-1-hydroxybutyl-ThPP + Enzyme N6-(lipoyl)lysine <=> [Dihydrolipoyllysine-residue (2-methylpropanoyl)transferase] S-(2-methylbutanoyl)dihydrolipoyllysine + Thiamin diphosphate (R07604, EC 1.2.4.4). Catalysed by 2-oxoisovalerate dehydrogenase E1 component subunit alpha: Bcen2424_1243; 2-oxoisovalerate dehydrogenase E1 component subunit beta: Bcen2424_1244.
[Dihydrolipoyllysine-residue succinyltransferase] S-glutaryldihydrolipoyllysine => Enzyme N6-(dihydrolipoyl)lysine + Glutaryl-CoA. Glutaryl-CoA + Enzyme N6-(dihydrolipoyl)lysine <=> CoA + [Dihydrolipoyllysine-residue succinyltransferase] S-glutaryldihydrolipoyllysine (R02571, EC 2.3.1.61). Catalysed by 2-oxoglutarate dehydrogenase E2 component (dihydrolipoamide succinyltransferase): Bcen2424_1509.
[Dihydrolipoyllysine-residue succinyltransferase] S-succinyldihydrolipoyllysine => Succinyl-CoA + Enzyme N6-(dihydrolipoyl)lysine. Succinyl-CoA + Enzyme N6-(dihydrolipoyl)lysine <=> CoA + [Dihydrolipoyllysine-residue succinyltransferase] S-succinyldihydrolipoyllysine (R02570, EC 2.3.1.61). Catalysed by 2-oxoglutarate dehydrogenase E2 component (dihydrolipoamide succinyltransferase): Bcen2424_1509.

Other genes on the map
Bcen2424_2888: lipoate-protein ligase

Modules complete in this genome
Glycine cleavage system (M00621)
Pyruvate oxidation, pyruvate => acetyl-CoA (M00307)
Lipoic acid biosynthesis, plants and bacteria, octanoyl-ACP => dihydrolipoyl-E2/H (M00881)
